Th17_SpecificModel_matlab (HelikarLab/COMO): Biotin metabolism
Organism: Homo sapiens
8 reactions and 1 gene.

1. Proteolysis of apoC-Lys-btn
   Holocarboxylase (Biotin Covalent Bound To Lys Residue Of Apoc) + H2O → Apocarboxlase (No Lys Residue) + Biocytin  (cytoplasm)

2. Apocarboxylase formation, EC 2.6.19.4
   Apocarboxlase (No Lys Residue) + L-Lysine → Apoc-Lysine + H2O + H+  (cytoplasm)
   Note: IT faked reaction to balance reaction in human biotin metabolism

3. Biotinidase (biotin), EC 3.5.1.12
   Biocytin + H2O → Biotin + L-Lysine  (cytoplasm)
   Genes: BTD

4. Proteolysis of apoC-Lys-btn, mitochondrial
   Holocarboxylase (Biotin Covalent Bound To Lys Residue Of Apoc) + H2O → Apocarboxlase (No Lys Residue) + Biocytin  (mitochondrion)

5. Apocarboxylase formation, mitochondrial
   Apocarboxlase (No Lys Residue) + L-Lysine → Apoc-Lysine + H2O + H+  (mitochondrion)
   Note: IT faked reaction to balance reaction in human biotin metabolism

6. Biotinidase (biotin), mitochondrial, EC 3.5.1.12
   Biocytin + H2O → Biotin + L-Lysine  (mitochondrion)
   Genes: BTD
   Note: Also acts on biotin esters IT

7. Biotinidase (biotin), nuclear, EC 3.5.1.12
   Biocytin + H2O → Biotin + L-Lysine  (nucleus)
   Genes: BTD

8. Biotinidase (biotin), extracellular, EC 3.5.1.12
   Biocytin + H2O → Biotin + L-Lysine  (extracellular)
   Genes: BTD
   Note: Also acts on biotin esters IT